One subsystem of KBase model GCF_000444995.1, a genome-scale metabolic model of Paracoccus aminophilus JCM 7686: 6 reactions and 8 genes.
The model file names no subsystems; reactions are grouped by the subsystem or pathway that their identifiers have in BiGG, VMH, KEGG or MetaCyc, so a group may be only a fragment of its pathway.

reaction | equation | compartment | EC | gene rule | PMID
UTP:alpha-D-glucose-1-phosphate uridylyltransferase | UTP + Glucose-1-phosphate <-> PPi + UDP-glucose | cytosol | 2.7.7.9 | JCM7686_RS15340 | -
D-Xylonate hydro-lyase | D-Xylonate -> H2O + 2-Dehydro-3-deoxy-D-xylonate | cytosol | 4.2.1.82 | JCM7686_RS16765 | -
2,5-dioxopentanoate:NADP+ 5-oxidoreductase | H2O + NADP + 2,5-Dioxopentanoate -> NADPH + 2-Oxoglutarate + 2 H+ | cytosol | 1.2.1.26, 1.2.1.3 | JCM7686_RS06925 or (JCM7686_RS04785 and JCM7686_RS00260) | -
L-Arabitol:NADP+ 1-oxidoreductase | NADP + L-Lyxitol <-> NADPH + H+ + L-Arabinose | cytosol | 1.1.1.21 | JCM7686_RS01410 | -
Ribitol:NAD+ 2-oxidoreductase | NAD + Ribitol <-> NADH + H+ + D-Ribulose | cytosol | 1.1.1.56 | JCM7686_RS21175 | -
ATP:D-ribulose 5-phosphotransferase | ATP + D-Ribulose <-> ADP + H+ + D-Ribulose5-phosphate | cytosol | 2.7.1.16, 2.7.1.47 | JCM7686_RS21170 | -

Subsystem: Pentose and glucuronate interconversions